# ABC transporters - Thermococcus sp. 5-4
KEGG pathway thh02010
Organism: Thermococcus sp. 5-4 (Prokaryotes > Archaea > Methanobacteriota > Thermococcus)
The steps and any description are KEGG's general ones. This genome's genes are matched to them by orthology.
Class: Environmental Information Processing > Membrane transport

## Interactions and regulation (reference wiring, genes placed by orthology)
* Molybdate/Tungstate is linked to the complex of CDI07_06560 [wtpC] + CDI07_06565 [wtpB] + CDI07_06570 [wtpA] (relation type not given).
* Thiamine is linked to the complex of CDI07_00600 [thiQ] + CDI07_00605 [thiP] + CDI07_05540 [thiB] (relation type not given).
* Fe3+ is linked to the complex of CDI07_05655 [afuC] + CDI07_05650 [afuB] + CDI07_05645 [afuA] (relation type not given).
* Ciprofloxacin/Norfloxacin/Moxifloxacin is linked to the complex of CDI07_04785 [fluoroquinolone transport system ATP-binding protein] + CDI07_04780 [fluoroquinolone transport system permease protein] + CDI07_04775 [fluoroquinolone transport system permease protein] (relation type not given).
* Maltose/Maltodextrin is linked to CDI07_06645 [msmX]/CDI07_06715 [msmX]/CDI07_09895 [msmX] (relation type not given).
* Galactose oligosaccharide/Cyclomaltodextrin/Maltodextrin is linked to the complex of CDI07_06645 [msmX]/CDI07_06715 [msmX]/CDI07_09895 [msmX] + CDI07_09905 [ganQ] + CDI07_09910 [ganP] + CDI07_09915 [cycB] (relation type not given).
* Melibiose/Raffinose/Isomaltotriose is linked to CDI07_06645 [msmX]/CDI07_06715 [msmX]/CDI07_09895 [msmX] (relation type not given).
* Mannitol/D-Sorbitol is linked to CDI07_06645 [msmX]/CDI07_06715 [msmX]/CDI07_09895 [msmX] (relation type not given).
* Sucrose/Maltose/alpha,alpha-Trehalose is linked to CDI07_06645 [msmX]/CDI07_06715 [msmX]/CDI07_09895 [msmX] (relation type not given).
* Cellobiose is linked to CDI07_06645 [msmX]/CDI07_06715 [msmX]/CDI07_09895 [msmX] (relation type not given).
* alpha-1,5-L-Arabinobiose/alpha-1,5-L-Arabinotriose/alpha-1,5-L-Arabinotetraose is linked to CDI07_06645 [msmX]/CDI07_06715 [msmX]/CDI07_09895 [msmX] (relation type not given).
* Chitobiose is linked to CDI07_06645 [msmX]/CDI07_06715 [msmX]/CDI07_09895 [msmX] (relation type not given).
* D-Glucose/D-Mannose is linked to CDI07_06645 [msmX]/CDI07_06715 [msmX]/CDI07_09895 [msmX] (relation type not given).
* Adenosine/Inosine/Uridine is linked to the complex of CDI07_03620 [bmpA] + CDI07_03635 [nupC] + CDI07_03625 [nupA] + CDI07_03630 [nupB] (relation type not given).
* Cobalt ion is linked to the complex of CDI07_01810 [cbiQ] + CDI07_01820 [cbiM] + CDI07_01805 [cbiO] + CDI07_01815 [cbiN] (relation type not given).
* Nickel is linked to the complex of CDI07_01810 [cbiQ] + CDI07_01820 [cbiM] + CDI07_01805 [cbiO] (relation type not given).
* Biotin is linked to CDI07_05595 [bioY] (relation type not given).
* Biotin is linked to the complex of CDI07_05605 [ecfT] + CDI07_02480 [ecfA1] + CDI07_05595 [bioY] + CDI07_05600 [ecfA2] (relation type not given).
* Inositol 1-phosphate is linked to the complex of CDI07_06825 [inoK] + CDI07_06830 [inoG] + CDI07_06835 [inoF] + CDI07_06840 [inoE] (relation type not given).

## Genes
* CDI07_06570: tungstate ABC transporter substrate-binding protein WtpA [K15495]
* CDI07_06565: molybdenum ABC transporter permease [K15496]
* CDI07_06560: molybdenum ABC transporter ATP-binding protein [K15497; EC 7.3.2.5, 7.3.2.6]
* CDI07_05645: ABC transporter substrate-binding protein [K02012]
* CDI07_05650: iron ABC transporter permease [K02011]
* CDI07_05655: spermidine/putrescine ABC transporter ATP-binding protein [K02010; EC 7.2.2.7]
* CDI07_05540: thiamine ABC transporter substrate-binding protein [K02064]
* CDI07_00605: ABC transporter [K02063]
* CDI07_00600: ABC transporter ATP-binding protein [K02062; EC 7.6.2.15]
* CDI07_06645: sugar ABC transporter ATP-binding protein [K10112; EC 7.5.2.-]
* CDI07_06715: glycerol-3-phosphate ABC transporter ATP-binding protein [K10112; EC 7.5.2.-]
* CDI07_09895: glycerol-3-phosphate ABC transporter ATP-binding protein [K10112; EC 7.5.2.-]
* CDI07_09915: maltotriose-binding protein [K15770]
* CDI07_09910: sugar transporter [K15771]
* CDI07_09905: sugar transporter [K15772]
* CDI07_03620: sugar-binding protein [K07335]
* CDI07_03630: ribose ABC transporter permease [K23535]
* CDI07_03635: ABC transporter permease [K23536]
* CDI07_03625: ABC transporter ATP-binding protein [K23537]
* CDI07_06840: ABC transporter substrate-binding protein [K17237]
* CDI07_06835: ABC transporter permease [K17238]
* CDI07_06830: sugar transporter [K17239]
* CDI07_06825: sugar ABC transporter ATP-binding protein [K17240]
* CDI07_01815: cobalt transporter [K02009]
* CDI07_01820: cobalamin biosynthesis protein [K02007]
* CDI07_01810: cobalt ABC transporter permease [K02008]
* CDI07_01805: cobalt ABC transporter ATP-binding protein [K02006]
* CDI07_05595: biotin transporter BioY [K03523]
* CDI07_05605: cobalt ABC transporter permease [K16785]
* CDI07_02480: energy-coupling factor ABC transporter ATP-binding protein [K16786; EC 7.-.-.-]
* CDI07_05600: ABC transporter ATP-binding protein [K16787; EC 7.-.-.-]
* CDI07_04775: permease [K16905]
* CDI07_04780: hypothetical protein [K16906]
* CDI07_04785: ATP-binding protein [K16907; EC 7.6.2.-]
